RA10 (SystemsBioinformatics/pub-data): nitrate reduction VI (assimilatory)
Organism: Pseudomonas putida KT2440
3 reactions and 5 genes.

1. glutamate dehydrogenase 2 (NADP-dependent);glutamate dehydrogenase 1 (NADP-dependent);glutamate dehydrogenase (NADP-dependent);L-glutamate:NADP+ oxidoreductase (deaminating) (GLUTDEHYD-RXN), EC 1.4.1.4
   L-glutamate + NADP+ + H2O <=> 2-oxoglutarate + ammonium + NADPH + H+  (system)
   Genes: PP_0675 or PP_5075 or PP_5076

2. glutamine synthetase;cytosolic glutamine synthetase;L-glutamine synthetase (GLUTAMINESYN-RXN), EC 6.3.1.2
   ammonium + ATP + L-glutamate => ADP + L-glutamine + H+ + phosphate  (system)
   Genes: PP_5046

3. nitrate reductase;ferredoxin--nitrate reductase (1.7.7.2-RXN), EC 1.7.7.2
   nitrate + 2 H+ + 2 Reduced-ferredoxins => nitrite + 2 Oxidized-ferredoxins + H2O  (system)
   Genes: PP_1703

Genes: PP_0675, PP_5075, PP_5076, PP_5046, PP_1703